Thiamine metabolism in Saccharomyces cerevisiae S288C
Subsystem of ec3HP (hongzhonglu/Unified_Yeast_GEMs_Database), a genome-scale metabolic model of Saccharomyces cerevisiae S288C. It holds 14 reactions and 13 genes.
The model file names no subsystems; reactions are grouped by the subsystem or pathway that their identifiers have in BiGG, VMH, KEGG or MetaCyc, so a group may be only a fragment of its pathway.

- FMN + H2O → pmet_r_0116 in the extracellular. acid phosphatase (secreted) (arm), encoded by PHO5 [YBR093C] or PHO11 [YAR071W] or PHO3 [YBR092C] or PHO12 [YHR215W].
- AMP + ATP → pmet_r_0148 in the cytoplasm. adenylate kinase (arm), encoded by FAP7 [YDL166C] or ADK1 [YDR226W].
- AMP [mitochondrion] + ATP [mitochondrion] + 2.37417e-06 prot_P26364 [cytoplasm] → 2 ADP [mitochondrion]. adenylate kinase (No1), encoded by ADK2 [YER170W].
- AMP [mitochondrion] + GTP [mitochondrion] + 2.37417e-06 prot_P26364 [cytoplasm] → ADP [mitochondrion] + GDP [mitochondrion]. adenylate kinase (GTP) (No1), encoded by ADK2 [YER170W].
- 7,8-dihydroneopterin 3'-triphosphate + 3 H2O + 2.35109e-06 prot_P11491 → 7,8-dihydroneopterin + 2 H+ + 3 phosphate in the cytoplasm. alkaline phosphatase (dihydroneopterin) (No1), encoded by PHO8 [YDR481C].
- 5-(2-hydroxyethyl)-4-methylthiazole + ATP + 6.69075e-05 prot_P41835 → 4-methyl-5-(2-phosphonooxyethyl)thiazole + ADP + H+ in the cytoplasm. hydroxyethylthiazole kinase (No1), encoded by THI6 [YPL214C].
- 4-amino-2-methyl-5-diphosphomethylpyrimidine + 4-methyl-5-(2-phosphonooxyethyl)thiazole + H+ + 6.69075e-05 prot_P41835 → diphosphate + TMP in the cytoplasm. thiamine-phosphate diphosphorylase (No1), encoded by THI6 [YPL214C].
- 4-amino-5-hydroxymethyl-2-methylpyrimidine + ATP → pmet_r_0561 in the cytoplasm. hydroxymethylpyrimidine kinase (ATP) (arm), encoded by THI20 [YOL055C] or THI21 [YPL258C] or THI22 [YPR121W].
- 4-amino-2-methyl-5-phosphomethylpyrimidine + ATP → pmet_r_0903 in the cytoplasm. phosphomethylpyrimidine kinase (arm), encoded by THI20 [YOL055C] or THI21 [YPL258C] or THI22 [YPR121W].
- 2 H2O [extracellular] + TDP [extracellular] + 4.02576e-06 prot_P24031 [cytoplasm] → H+ [extracellular] + 2 phosphate [extracellular] + thiamine [extracellular]. thiamin diphosphatase (No1), encoded by PHO3 [YBR092C].
- H2O [extracellular] + TMP [extracellular] + 2.98994e-07 prot_P24031 [cytoplasm] → phosphate [extracellular] + thiamine [extracellular]. thiamin phosphatase (No1), encoded by PHO3 [YBR092C].
- ATP + thiamine + 0.00402576 prot_P35202 → AMP + H+ + TDP in the cytoplasm. thiamine diphosphokinase (No1), encoded by THI80 [YOR143C].
- ATP + TDP + 0.00402576 prot_P35202 → ADP + thiamine(1+) triphosphate(4-) in the cytoplasm. thiamine-diphosphate kinase (No1), encoded by THI80 [YOR143C].
- ADP [mitochondrion] + GDP [mitochondrion] + 2.37417e-06 prot_P26364 [cytoplasm] → AMP [mitochondrion] + GTP [mitochondrion]. adenylate kinase (GTP) (reversible) (No1), encoded by ADK2 [YER170W].

Genes: PHO5, PHO11, PHO3, PHO12, FAP7, ADK1, ADK2, PHO8, THI6, THI20, THI21, THI22, THI80